Exchange and demand reactions in an organism or community that the file does not name
Subsystem of bin52.mdl (vicru93/Community-scale-metabolic-modelling-in-AD), a genome-scale metabolic model of an organism or community that the file does not name. It holds 84 reactions.

Boundary reactions, extracellular space, both ways: Acetaldehyde; Ca2+; ABEE; gly-asp-L; fe3; met-L-ala-L; Tetrathionate; L-Malate; Na+; NH3; Arsenate; gly-pro-L; Co2+; CO2; Cd2+; GSH; S-Adenosyl-L-methionine; Phosphate; Maltose; ala-L-glu-L; Gly-Phe; Mn2+; Hg2+; H+; Fumarate; AMP; L-Glutamine; gly-asn-L; L-alanylglycine; Glycerol-3-phosphate; Fe-enterochlin; Pb; L-Methionine; Formate; Ala-Leu; (R)-1,2-Propanediol; O2; Arsenite; L-Serine; K+; L-Threonine; L-Lactate; Gly-Cys; Mg; Zn2+; Ethanol; gly-glu-L; Sulfite; H2S; Gly-Tyr; Pyruvate; D-Lactate; Thiamin; Acetate; L-Glutamate; Riboflavin; Ala-His; Gly-Gln; Gly-Leu; H2O; H2S2O3; ala-L-Thr-L; n-Butanol; CoA; chromate; S-Ribosylhomocysteine; Gly-Met; Citrate; 4-Hydroxybenzoate; Enterobactin; Spermidine; 5-Methylthio-D-ribose; Ala-Gln; Cl-; Cu2+; ala-L-asp-L; Putrescine; Glycine; L-Tryptophan; Glycolaldehyde; Cys-Gly; Fe2+.
Boundary reactions, cytosol, leaves the system: glycogen(n-1); Biomass.